One subsystem of blankName (saracardoso/Metabolic_Models), a genome-scale metabolic model of Homo sapiens: 106 reactions and 109 genes.

- O2 + phenylalanine + tetrahydrobiopterin -> dihydrobiopterin + H2O + tyrosine in the cytosol. MAR03940 (EC 1.14.16.1), encoded by PAH. PMID 3298976, 4074362. KEGG R01795; MetaNetX MNXR102632, MNXR107174. Closed in the default model.
- O2 + tetrahydrobiopterin + tyrosine -> dihydrobiopterin + H2O + L-dopa in the cytosol. MAR06728 (EC 1.14.16.2), encoded by TH. KEGG R01815; MetaNetX MNXR107188. Closed in the default model.
- L-dopa + SAM -> 3-O-methyldopa + H+ + SAH in the cytosol. MAR06730 (EC 2.1.1.6), encoded by COMT or LRRC51 or TOMT. PMID 12075857. MetaNetX MNXR103612.
- H+ + L-dopa -> CO2 + dopamine in the cytosol. MAR06731 (EC 4.1.1.28), encoded by DDC. Rhea 12273, 12272; KEGG R02080; MetaNetX MNXR107302. Closed in the default model.
- H2O + salsolinol <-> acetaldehyde + dopamine in the cytosol. MAR06734, no gene assigned. PMID 8891913, 10556560, 8891913, 10556560, 8891913, 10556560. MetaNetX MNXR103573.
- 3-methoxytyramine + acetaldehyde -> H2O + N-methylsalsolinol in the cytosol. MAR06765, no gene assigned. PMID 8891913, 10556560, 8891913, 8891913, 10556560, 10556560. MetaNetX MNXR103579. Closed in the default model.
- ascorbate + dopamine + O2 -> dehydroascorbic acid + H2O + noradrenaline in the cytosol. MAR06741 (EC 1.14.17.1), encoded by DBH. KEGG R02535; MetaNetX MNXR97750. Closed in the default model.
- noradrenaline + SAM -> adrenaline + H+ + SAH in the cytosol. MAR06743 (EC 2.1.1.28), encoded by PNMT. KEGG R02533; MetaNetX MNXR107565.
- adrenaline + H2O + O2 -> 3,4-dihydroxymandelaldehyde + H2O2 + methylamine in the cytosol. MAR06745 (EC 1.4.3.4), encoded by MAOB or MAOA. KEGG R02919; MetaNetX MNXR107825.
- 3,4-dihydroxymandelaldehyde + H2O + NAD+ -> 3,4-dihydroxymandelate + 2 H+ + NADH in the cytosol. MAR06753 (EC 1.2.1.5), encoded by ALDH3B1 or ALDH3A1 or ALDH3B2 or ALDH1A3. PMID 10424772, 11958479, 3466164. KEGG R04882; MetaNetX MNXR109188, MNXR94840.
- 3,4-dihydroxymandelate + SAM <-> H+ + SAH + vanillylmandelate in the cytosol. MAR06755 (EC 2.1.1.6), encoded by COMT or LRRC51 or TOMT. KEGG R04887; MetaNetX MNXR109193.
- 3,4-dihydroxymandelaldehyde + H2O + NADP+ -> 3,4-dihydroxymandelate + 2 H+ + NADPH in the cytosol. MAR06754 (EC 1.2.1.5), encoded by ALDH3B1 or ALDH3A1 or ALDH3B2 or ALDH1A3. PMID 11790142, 12604221. KEGG R04883; MetaNetX MNXR109189, MNXR94841. Closed in the default model.
- 3,4-dihydroxymandelaldehyde + H+ + NADH <-> 3,4-dihydroxyphenylethyleneglycol + NAD+ in the cytosol. MAR06756 (EC 1.1.1.1), encoded by ADHFE1 or ADH6 or ADH1A or ADH7 or ADH1B or ADH5 or ADH4 or ADH1C. Rhea 31150, 31147; KEGG R04880; MetaNetX MNXR94833.
- adrenaline + SAM -> H+ + L-metanephrine + SAH in the cytosol. MAR06746 (EC 2.1.1.6), encoded by COMT or LRRC51 or TOMT. KEGG R02920; MetaNetX MNXR107826.
- H2O + L-metanephrine + O2 -> 3-methoxy-4-hydroxyphenylglycolaldehyde + H2O2 + methylamine in the cytosol. MAR06747 (EC 1.4.3.4), encoded by MAOB or MAOA. KEGG R04894; MetaNetX MNXR109199. Closed in the default model.
- 3-methoxy-4-hydroxyphenylglycolaldehyde + H2O + NAD+ -> 2 H+ + NADH + vanillylmandelate in the cytosol. MAR06748 (EC 1.2.1.5), encoded by ALDH3B1 or ALDH3A1 or ALDH3B2 or ALDH1A3. PMID 17379813, 18621017. KEGG R04891; MetaNetX MNXR109196, MNXR94928. Closed in the default model.
- 3-methoxy-4-hydroxyphenylglycolaldehyde + H2O + NADP+ -> 2 H+ + NADPH + vanillylmandelate in the cytosol. MAR06749 (EC 1.2.1.5), encoded by ALDH3B1 or ALDH3A1 or ALDH3B2 or ALDH1A3. PMID 17379813, 18621017. KEGG R04892; MetaNetX MNXR109197, MNXR94929. Closed in the default model.
- noradrenaline + SAM -> H+ + normetanephrine + SAH in the cytosol. MAR06750 (EC 2.1.1.6), encoded by COMT or LRRC51 or TOMT. KEGG R02534; MetaNetX MNXR104267.
- H2O + normetanephrine + O2 -> 3-methoxy-4-hydroxyphenylglycolaldehyde + H+ + H2O2 + NH3 in the cytosol. MAR06751 (EC 1.4.3.4), encoded by MAOB or MAOA. KEGG R04893; MetaNetX MNXR101405, MNXR109198. Closed in the default model.
- H2O + noradrenaline + O2 -> 3,4-dihydroxymandelaldehyde + H+ + H2O2 + NH3 in the cytosol. MAR06752 (EC 1.4.3.4), encoded by MAOB or MAOA. KEGG R02532; MetaNetX MNXR94988.
- dopamine + H2O + O2 -> 3,4-dihydroxyphenylacetaldehyde + H+ + H2O2 + NH3 in the cytosol. MAR06758 (EC 1.4.3.4, 1.4.3.6, 1.4.3.21, 1.4.3.22), encoded by AOC1 or MAOB or AOC3 or AOC2 or MAOA. KEGG R04300; MetaNetX MNXR94989.
- 3,4-dihydroxyphenylacetaldehyde + H2O + NAD+ -> 3,4-dihydroxyphenylacetate + 2 H+ + NADH in the cytosol. MAR06760 (EC 1.2.1.5), encoded by ALDH3B1 or ALDH3A1 or ALDH3B2 or ALDH1A3. KEGG R03300; MetaNetX MNXR94831. Closed in the default model.
- 3,4-dihydroxyphenylacetate + SAM -> H+ + homovanillate + SAH in the cytosol. MAR06762 (EC 2.1.1.6), encoded by COMT or LRRC51 or TOMT. KEGG R03304; MetaNetX MNXR108084.
- 3,4-dihydroxyphenylacetaldehyde + H2O + NADP+ -> 3,4-dihydroxyphenylacetate + 2 H+ + NADPH in the cytosol. MAR06761 (EC 1.2.1.5), encoded by ALDH3B1 or ALDH3A1 or ALDH3B2 or ALDH1A3. KEGG R03302; MetaNetX MNXR94839.
- dopamine + SAM -> 3-methoxytyramine + H+ + SAH in the cytosol. MAR06763 (EC 2.1.1.6), encoded by COMT or LRRC51 or TOMT. KEGG R04301; MetaNetX MNXR97752.
- 3-methoxytyramine + H2O + O2 -> 3-methoxy-4-hydroxyphenylacetaldehyde + H+ + H2O2 + NH3 in the cytosol. MAR06764 (EC 1.4.3.4), encoded by MAOB or MAOA. KEGG R04890; MetaNetX MNXR94931. Closed in the default model.
- 3-methoxy-4-hydroxyphenylacetaldehyde + H2O + NAD+ -> 2 H+ + homovanillate + NADH in the cytosol. MAR06766 (EC 1.2.1.5), encoded by ALDH3B1 or ALDH3A1 or ALDH3B2 or ALDH1A3. PMID 17379813, 18621017. KEGG R04888; MetaNetX MNXR109194, MNXR94912. Closed in the default model.
- 3-methoxy-4-hydroxyphenylacetaldehyde + H2O + NADP+ -> 2 H+ + homovanillate + NADPH in the cytosol. MAR06767 (EC 1.2.1.5), encoded by ALDH3B1 or ALDH3A1 or ALDH3B2 or ALDH1A3. PMID 1898068. KEGG R04889; MetaNetX MNXR105380, MNXR109195. Closed in the default model.
- dopamine + H2O2 -> dopamine-O-quinone + 2 H2O in the cytosol. MAR06808 (EC 1.11.1.7), encoded by PRDX6 or EPX or PXDN or PXDNL or LPO. PMID 9164836. MetaNetX MNXR103787. Closed in the default model.
- 5-S-glutathionyl-dopamine <-> dopamine-O-quinone + GSH in the cytosol. MAR06811 (EC 2.5.1.18), encoded by MGST1 or GSTO2 or GSTP1 or MGST2 or GSTT2 or GSTZ1 or GSTT2B or GSTM1 or GSTM5 or GSTM3 or MGST3 or GSTO1 or HPGDS or GSTM4 or GSTA4 or GSTA3 or GSTA5 or GSTK1 or GSTM2 or GSTA1 or GSTA2. PMID 9164836, 10903891. MetaNetX MNXR103648.
- dopamine-O-quinone + H2O2 -> dopaminochrome + H+ + 2 H2O in the cytosol. MAR06813 (EC 1.11.1.7, 1.11.1.8, 1.11.2.2), encoded by MPO or TPO or PRDX6 or EPX or LPO. Closed in the default model.
- dopaminochrome + H+ + NADPH <-> leukoaminochrome + NADP+ in the cytosol. MAR06817 (EC 1.6.5.5), encoded by CRYZ. PMID 9164836. MetaNetX MNXR103695.
- 5-S-glutathionyl-L-dopa <-> GSH + L-dopaquinone in the cytosol. MAR06883 (EC 2.5.1.18), encoded by MGST1 or GSTO2 or GSTP1 or MGST2 or GSTT2 or GSTZ1 or GSTT2B or GSTM1 or GSTM5 or GSTM3 or MGST3 or GSTO1 or HPGDS or GSTM4 or GSTA4 or GSTA3 or GSTA5 or GSTK1 or GSTM2 or GSTA1 or GSTA2. PMID 10903891, 10903891, 10903891, 10903891. MetaNetX MNXR103572.
- 2-carboxy-2,3-dihydro-5,6-dihydroxyindole + L-dopaquinone -> L-dopa + L-dopachrome in the cytosol. MAR06876, no gene assigned. PMID 11744399. KEGG R03672; MetaNetX MNXR108328. Closed in the default model.
- L-dopachrome -> 5,6-dihydroxyindole-2-carboxylate in the cytosol. MAR06888 (EC 5.3.3.12), encoded by DCT. Rhea 13042, 13041; KEGG R03673; MetaNetX MNXR108329. Closed in the default model.
- 2 H+ + O2 + tyrosine -> H2O + L-dopa in the cytosol. MAR06729 (EC 1.14.18.1), encoded by TYR. KEGG R00731; MetaNetX MNXR106657. Closed in the default model.
- AKG + tyrosine -> 4-hydroxyphenylpyruvate + glutamate in the cytosol. MAR06768 (EC 2.6.1.1, 2.6.1.5, 2.6.1.57), encoded by GOT1 or GOT2 or TAT. PMID 15865, 3207426, 4396841, 7719646, 7999802. KEGG R00734; MetaNetX MNXR105000.
- 4-hydroxyphenylpyruvate + O2 -> CO2 + homogentisate in the cytosol. MAR06772 (EC 1.13.11.27), encoded by HPD. PMID 2014797, 3037254, 4627454. Rhea 16190, 16189; KEGG R02521; MetaNetX MNXR94843.
- homogentisate + O2 -> 4-maleylacetoacetate + H+ in the cytosol. MAR06774 (EC 1.13.11.5), encoded by HGD. PMID 7705358, 9244427. Rhea 15450, 15449; KEGG R02519; MetaNetX MNXR100628.
- 4-maleylacetoacetate -> fumarylacetoacetate in the cytosol. MAR06776 (EC 5.2.1.2), encoded by GSTZ1. KEGG R03181; MetaNetX MNXR101325. Closed in the default model.
- fumarylacetoacetate + H2O -> acetoacetate + fumarate + H+ in the cytosol. MAR06778 (EC 3.7.1.2), encoded by FAH. PMID 8364576. Rhea 10245, 10244; KEGG R01364; MetaNetX MNXR99706. Closed in the default model.
- 4-hydroxyphenylpyruvate + H+ + NADH -> 4-hydroxyphenyllactate + NAD+ in the cytosol. MAR06782 (EC 1.1.1.222, 1.1.1.237), no gene assigned. KEGG R03336; MetaNetX MNXR94842. Closed in the default model.
- 4-hydroxyphenyllactate -> 4-coumarate + H2O in the cytosol. MAR06783, no gene assigned. KEGG R08766; MetaNetX MNXR104661.
- 4-coumarate + ATP + CoA -> 4-coumaroyl-CoA + AMP + PPi in the cytosol. MAR06784 (EC 6.2.1.12), no gene assigned. KEGG R01616; MetaNetX MNXR94998.
- 4-coumaroyl-CoA + CoA + H2O + NAD+ -> 4-hydroxybenzoyl-CoA + acetyl-CoA + H+ + NADH in the cytosol. MAR06785, no gene assigned. KEGG R08767; MetaNetX MNXR95010.
- 4-hydroxybenzoyl-CoA + H2O -> 4-hydroxybenzoate + CoA + H+ in the cytosol. MAR06786 (EC 3.1.2.23), no gene assigned. Rhea 11949, 11948; KEGG R01301; MetaNetX MNXR95011.
- 4-hydroxy-2-quinolinecarboxylic acid + glutamate + H2O <-> AKG + kynurenine in the cytosol. MAR04222 (EC 2.6.1.7), encoded by AADAT or KYAT3 or KYAT1. PMID 10756023, 10756023.
- 3-hydroxy-L-kynurenine + AKG -> 4-(2-amino-3-hydroxyphenyl)-2,4-dioxobutanoate + glutamate in the cytosol. MAR04244 (EC 2.6.1.7), encoded by AADAT or KYAT3 or KYAT1. PMID 1017797. KEGG R04171; MetaNetX MNXR108708, MNXR94895. Closed in the default model.
- 4-(2-amino-3-hydroxyphenyl)-2,4-dioxobutanoate -> H2O + xanthurenate in the cytosol. MAR04245, no gene assigned. PMID 18124509, 6027578. Rhea 65893, 65892; KEGG R03954; MetaNetX MNXR105360, MNXR108552. Closed in the default model.
- 3-hydroxy-L-kynurenine + AKG <-> glutamate + H2O + xanthurenate in the cytosol. MAR04246 (EC 2.6.1.7), encoded by AADAT or KYAT3 or KYAT1. PMID 10559215, 8908429.
- AKG + phenylalanine <-> glutamate + phenylpyruvate in the cytosol. MAR06725 (EC 2.6.1.1, 2.6.1.5, 2.6.1.57), encoded by GOT1 or GOT2 or TAT. KEGG R00694; MetaNetX MNXR102631.
- O2 + phenylpyruvate -> 2-hydroxyphenylacetate + CO2 in the cytosol. MAR06726 (EC 1.13.11.27), encoded by HPD. KEGG R01372.
- 3-hydroxy-L-kynurenine + H2O + NADP+ <-> H+ + kynurenine + NADPH + O2 in the cytosol. MAR04220 (EC 1.14.13.9), encoded by KMO. Rhea 20548, 20545; KEGG R01960; MetaNetX MNXR100947.
- H2O + kynurenine -> alanine + anthranilate + H+ in the cytosol. MAR04224 (EC 3.7.1.3), encoded by KYNU. PMID 12850267, 2243296, 2732805, 377059, 501446, 6027578, 6466295. KEGG R00987; MetaNetX MNXR100946.
- 2 H+ + kynurenine + UDP-glucuronate -> 3-hydroxykynurenine-O-beta-D-glucoside + UDP in the cytosol. MAR06720, no gene assigned. Closed in the default model.
- 3-hydroxykynurenine-O-beta-D-glucoside + NADH -> 4-(2-amino-3-hydroxyphenyl)-4-oxobutanoic acid-O-glucoside + NAD+ + NH3 in the cytosol. MAR06721 (EC 3.5.4.-), no gene assigned. PMID 10409626. MetaNetX MNXR103675. Closed in the default model.
- H2O + O2 + tyrosine -> 4-hydroxyphenylpyruvate + H+ + H2O2 + NH3 in the cytosol. MAR06770 (EC 1.4.3.2), encoded by IL4I1. PMID 15865, 3207426, 4396841, 7719646, 7999802. KEGG R00729; MetaNetX MNXR104995.
- H+ + tyrosine -> CO2 + tyramine in the cytosol. MAR06787 (EC 4.1.1.28), encoded by DDC. KEGG R00736; MetaNetX MNXR104990.
- H2O + O2 + tyramine -> 4-hydroxyphenylacetaldehyde + H+ + H2O2 + NH3 in the cytosol. MAR06789 (EC 1.4.3.4, 1.4.3.21), encoded by AOC1 or MAOB or AOC3 or AOC2 or MAOA. KEGG R02382; MetaNetX MNXR104996.
- 4-hydroxyphenylacetaldehyde + H2O + NAD+ -> 4-hydroxyphenylacetate + 2 H+ + NADH in the cytosol. MAR06790 (EC 1.2.1.5), encoded by ALDH3B1 or ALDH3A1 or ALDH3B2 or ALDH1A3. KEGG R02695; MetaNetX MNXR95004. Closed in the default model.
- 4-hydroxyphenylacetaldehyde + H2O + NADP+ -> 4-hydroxyphenylacetate + 2 H+ + NADPH in the cytosol. MAR06791 (EC 1.2.1.5), encoded by ALDH3B1 or ALDH3A1 or ALDH3B2 or ALDH1A3. KEGG R02697; MetaNetX MNXR95016.
- O2 + tyrosine -> H2O + L-dopaquinone in the cytosol. MAR06874 (EC 1.14.18.1), encoded by TYR. KEGG R02078; MetaNetX MNXR107301. Closed in the default model.
- O2 + tryptophan -> L-formylkynurenine in the cytosol. MAR04214 (EC 1.13.11.11, 1.13.11.52), encoded by IDO1 or TDO2 or IDO2. PMID 10564724, 446865, 7514170. KEGG R00678; MetaNetX MNXR104944. Closed in the default model.
- H2O + L-formylkynurenine -> formate + H+ + kynurenine in the cytosol. MAR04216 (EC 3.5.1.49, 3.5.1.9), encoded by AFMID. KEGG R01958; MetaNetX MNXR99596. Closed in the default model.
- H2O + L-formylkynurenine -> alanine + formylanthranilate + H+ in the cytosol. MAR04218 (EC 3.7.1.3), encoded by KYNU. PMID 11354681, 162555, 17334708, 1772066. KEGG R03936; MetaNetX MNXR101060, MNXR108539. Closed in the default model.
- formylanthranilate + H2O -> anthranilate + formate + H+ in the cytosol. MAR04219 (EC 3.5.1.9), encoded by AFMID. PMID 4140137, 4190298. KEGG R00988; MetaNetX MNXR105316, MNXR106774. Closed in the default model.
- 3-hydroxy-L-kynurenine + H2O -> 3-hydroxyanthranilate + alanine in the cytosol. MAR04225 (EC 3.7.1.3), encoded by KYNU. KEGG R02668; MetaNetX MNXR100656.
- 2-amino-3-carboxymuconate semialdehyde + H+ -> 2-aminomuconate semialdehyde + CO2 in the cytosol. MAR04231 (EC 4.1.1.45), encoded by ACMSD. PMID 12140278. KEGG R04323; MetaNetX MNXR102410.
- 2-aminomuconate semialdehyde <-> H+ + H2O + picolinic acid in the cytosol. MAR04232, no gene assigned. PMID 9291104. MetaNetX MNXR103449.
- 2-aminomuconate semialdehyde + H2O + NAD+ -> 2-aminomuconate + 2 H+ + NADH in the cytosol. MAR04233 (EC 1.2.1.32), no gene assigned. KEGG R03889; MetaNetX MNXR95796. Closed in the default model.
- 2-aminomuconate + H2O + NADPH -> 2-oxoadipate + NADP+ + NH3 in the cytosol. MAR04235 (EC 1.5.1.-), no gene assigned. KEGG R01938; MetaNetX MNXR95807. Closed in the default model.
- glutaryl-CoA + H+ + ubiquinone -> CO2 + crotonyl-CoA + ubiquinol in the mitochondria. MAR04242 (EC 1.3.8.6), encoded by GCDH. PMID 3081514. KEGG R02487; MetaNetX MNXR100293.
- FAD + glutaryl-CoA + H+ -> CO2 + crotonyl-CoA + FADH2 in the mitochondria. MAR04243 (EC 1.3.8.6), encoded by GCDH. KEGG R02487.
- H+ + tryptophan -> CO2 + tryptamine in the cytosol. MAR06707 (EC 4.1.1.28), encoded by DDC. KEGG R00685; MetaNetX MNXR101250.
- H2O + O2 + tryptamine -> H+ + H2O2 + indole-3-acetaldehyde + NH3 in the cytosol. MAR06713 (EC 1.4.3.4, 1.4.3.22), encoded by AOC1 or MAOB or MAOA. KEGG R02173; MetaNetX MNXR104952.
- H2O + indole-3-acetaldehyde + NAD+ -> 2 H+ + indoleacetate + NADH in the cytosol. MAR06714 (EC 1.2.1.3), encoded by ALDH3A2 or ALDH2 or ALDH1B1 or ALDH9A1 or ALDH7A1. KEGG R02678; MetaNetX MNXR95744.
- 5-hydroxy-L-tryptophan + O2 -> 5-hydroxy-N-formylkynurenine in the cytosol. MAR06716 (EC 1.13.11.52), encoded by IDO1 or IDO2. KEGG R02702; MetaNetX MNXR107677. Closed in the default model.
- 5-hydroxy-N-formylkynurenine + H2O -> 5-hydroxykynurenine + formate + H+ in the cytosol. MAR06717 (EC 3.5.1.9), encoded by AFMID. KEGG R04911; MetaNetX MNXR109212. Closed in the default model.
- 5-hydroxykynurenine + H+ -> 5-hydroxykynurenamine + CO2 in the cytosol. MAR06718 (EC 4.1.1.28), encoded by DDC. KEGG R04909; MetaNetX MNXR109210. Closed in the default model.
- 5-hydroxykynurenamine + O2 -> 4,6-dihydroxyquinoline + H+ + H2O2 + NH3 in the cytosol. MAR06719 (EC 1.4.3.4), encoded by MAOB or MAOA. KEGG R04908; MetaNetX MNXR109209, MNXR95086. Closed in the default model.
- salsolinol + SAM -> H+ + N-methylsalsolinol + SAH in the cytosol. MAR06736 (EC 2.1.1.6), encoded by COMT or LRRC51 or TOMT. PMID 10556560, 8891913, 10556560, 8891913, 10556560, 8891913, 10556560, 8891913. MetaNetX MNXR103578. Closed in the default model.
- H2O + salsolinol-1-carboxylate -> dopamine + pyruvate in the cytosol. MAR06738, no gene assigned. PMID 10556560, 10556560, 8891914, 8891914, 8891914, 10556560. MetaNetX MNXR103574. Closed in the default model.
- salsolinol-1-carboxylate -> 1,2-dehydrosalsolinol + CO2 + 2 H+ in the cytosol. MAR06740 (EC 4.1.1.28), encoded by DDC. PMID 10556560, 8891913, 10556560, 8891913, 10556560, 8891913, 10556560, 8891913. MetaNetX MNXR103576. Closed in the default model.
- 4,6,7-trihydroxy-1,2,3,4-tetrahydroisoquinoline + H2O -> formaldehyde + noradrenaline in the cytosol. MAR06742, no gene assigned. PMID 8891913. MetaNetX MNXR103619. Closed in the default model.
- 6,7-dihydroxy-1,2,3,4-tetrahydroisoquinoline + H2O -> dopamine + formaldehyde in the cytosol. MAR06807, no gene assigned. PMID 8891913. MetaNetX MNXR103617. Closed in the default model.
- 3,5-diiodo-L-thyronine + NADPH -> 3-monoiodo-L-thyronine + iodide + NADP+ in the endoplasmic reticulum. MAR06849 (EC 1.97.1.10), encoded by DIO2 or DIO1. Closed in the default model.
- 3,5-diiodo-L-thyronine + iodide + NADP+ -> NADPH + triiodothyronine in the endoplasmic reticulum. MAR06841 (EC 1.97.1.10), encoded by DIO2 or DIO1. Closed in the default model.
- 2-carboxy-2,3-dihydro-5,6-dihydroxyindole + H+ -> L-dopaquinone in the cytosol. MAR06875, no gene assigned. PMID 11744399. KEGG R02962; MetaNetX MNXR107855. Closed in the default model.
- 5-S-cysteinyldopa -> cysteine + L-dopaquinone in the cytosol. MAR06877, no gene assigned. PMID 8931873, 8819121, 8819121, 8931873, 8819121, 8931873. KEGG R08848; MetaNetX MNXR112341. Closed in the default model.
- O2 + phenylalanine -> 2-phenylacetamide + CO2 + H2O in the cytosol. MAR07628 (EC 1.11.1.7), encoded by PRDX6 or EPX or PXDN or PXDNL or LPO. KEGG R00690; MetaNetX MNXR106645.
- 2-phenylacetamide + H2O -> H+ + NH3 + phenylacetate in the cytosol. MAR07756 (EC 3.5.1.4), encoded by FAAH2. KEGG R02540; MetaNetX MNXR95813.
- ATP + CoA + phenylacetate -> AMP + phenylacetyl-CoA + PPi in the cytosol. MAR08794, no gene assigned. KEGG R02539; MetaNetX MNXR102315.
- glutamine + phenylacetyl-CoA -> CoA + phenylacetylglutamine in the cytosol. MAR08795, no gene assigned. KEGG R02576; MetaNetX MNXR102611.
- glycine + phenylacetyl-CoA -> CoA + H+ + phenylacetylglycine in the cytosol. MAR08796 (EC 2.3.1.13), encoded by GLYAT. Rhea 27851, 27850; KEGG R05841; MetaNetX MNXR102612. Closed in the default model.
- O2 + phenylalanine + tetrahydrobiopterin -> 4alpha-hydroxytetrahydrobiopterin + tyrosine in the cytosol. MAR08539 (EC 1.14.16.1), encoded by PAH. KEGG R07211; MetaNetX MNXR102633. Closed in the default model.
- 3,3-diiodo-L-thyronine + iodide + NADP+ <-> NADPH + triiodothyronine in the cytosol. MAR06826 (EC 1.97.1.10, 1.97.1.11), encoded by DIO3 or DIO2 or DIO1.
- iodide + NADP+ + triiodothyronine <-> NADPH + thyroxine in the cytosol. MAR06854 (EC 1.97.1.10), encoded by DIO2 or DIO1. KEGG R03734; MetaNetX MNXR108382.
- 3,3-diiodo-L-thyronine + PAPS -> 3,3-diiodo-L-thyronine-4-O-sulfate + H+ + PAP in the cytosol. MAR06829 (EC 2.8.2.-), encoded by NDST1 or UST or CHST10 or CHST8 or SULT4A1 or CHST5 or HS6ST1 or NDST4 or CHST4 or CHST7 or HS2ST1 or CHST9 or GAL3ST2 or NDST3 or NDST2 or HS6ST2 or SULT1B1 or CHST2 or GAL3ST3 or CHST6 or HS6ST3 or GAL3ST4 or SULT1C4 or SULT1C2. PMID 10199779, 9463486, 8767510, 11397879, 12039030. MetaNetX MNXR103478. Closed in the default model.
- 3,3-diiodo-L-thyronine-4-O-sulfate + H2O -> 3,3-diiodo-L-thyronine + H+ + sulfate in the cytosol. MAR06831 (EC 3.1.6.2), encoded by STS. PMID 8767510, 2765556, 7263841, 11861502, 3988241. MetaNetX MNXR103477. Closed in the default model.
- 3,3-diiodo-L-thyronine + iodide + NADP+ <-> NADPH + reverse triiodthyronine in the cytosol. MAR06834 (EC 1.97.1.10), encoded by DIO2 or DIO1.
- PAPS + reverse triiodthyronine -> 3,5,3-triiodothyronine-4-sulfate + H+ + PAP in the cytosol. MAR06838 (EC 2.8.2.-), encoded by SULT1B1 or SULT1C2. PMID 10199779, 9463486, 8767510, 11397879, 12039030. MetaNetX MNXR103478. Closed in the default model.
- 3,5,3-triiodothyronine-4-sulfate + H2O -> H+ + reverse triiodthyronine + sulfate in the cytosol. MAR06839 (EC 3.1.6.2), encoded by STS. PMID 3988241, 8767510, 2765556, 7263841, 11861502. Closed in the default model.
- 3,5-diiodo-L-thyronine + PAPS -> 3,5-diiodo-L-thyronine-4-O-sulfate + H+ + PAP in the cytosol. MAR06844 (EC 2.8.2.-), encoded by SULT1B1 or SULT1C2. PMID 10199779, 9463486, 8767510, 11397879, 12039030. MetaNetX MNXR103478. Closed in the default model.
- 3,5-diiodo-L-thyronine-4-O-sulfate + H2O -> 3,5-diiodo-L-thyronine + H+ + sulfate in the cytosol. MAR06845 (EC 3.1.6.2), encoded by STS. PMID 3988241, 8767510, 2765556, 7263841, 11861502. Closed in the default model.
- 3-monoiodo-L-thyronine + PAPS -> 3-monoiodo-L-thyronine-4-O-sulfate + H+ + PAP in the cytosol. MAR06850 (EC 2.8.2.-), encoded by SULT1B1 or SULT1C2. PMID 10199779, 9463486, 8767510, 11397879, 12039030. MetaNetX MNXR103478. Closed in the default model.
- 3-monoiodo-L-thyronine-4-O-sulfate + H2O -> 3-monoiodo-L-thyronine + H+ + sulfate in the cytosol. MAR06851 (EC 3.1.6.2), encoded by STS. PMID 3988241, 8767510, 2765556, 7263841, 11861502. MetaNetX MNXR103480. Closed in the default model.

Genes: PAH, IDO1, TDO2, IDO2, AFMID, KYNU, KMO, AADAT, KYAT3, KYAT1, ACMSD, GCDH, DDC, AOC1, MAOB, MAOA, ALDH3A2, ALDH2, ALDH1B1, ALDH9A1, ALDH7A1, GOT1, GOT2, TAT, HPD, TH, TYR, COMT, LRRC51, TOMT, DBH, PNMT, ALDH3B1, ALDH3A1, ALDH3B2, ALDH1A3, ADHFE1, ADH6, ADH1A, ADH7, ADH1B, ADH5, ADH4, ADH1C, AOC3, AOC2, IL4I1, HGD, GSTZ1, FAH, PRDX6, EPX, PXDN, PXDNL, LPO, MGST1, GSTO2, GSTP1, MGST2, GSTT2, GSTT2B, GSTM1, GSTM5, GSTM3, MGST3, GSTO1, HPGDS, GSTM4, GSTA4, GSTA3, GSTA5, GSTK1, GSTM2, GSTA1, GSTA2, MPO, TPO, CRYZ, DIO3, DIO2, DIO1, NDST1, UST, CHST10, CHST8, SULT4A1, CHST5, HS6ST1, NDST4, CHST4, CHST7, HS2ST1, CHST9, GAL3ST2, NDST3, NDST2, HS6ST2, SULT1B1, CHST2, GAL3ST3, CHST6, HS6ST3, GAL3ST4, SULT1C4, SULT1C2, STS, DCT, FAAH2, GLYAT

Subsystem: Phenylalanine, tyrosine and tryptophan biosynthesis